# Inositol phosphate metabolism - Corynebacterium pseudotuberculosis Cp162
KEGG pathway cou00562
Organism: Corynebacterium pseudotuberculosis Cp162 (Prokaryotes > Bacteria > Actinomycetota > Corynebacterium)
Genes are placed on KEGG's reference pathway by orthology. The organism may not use every step.
Class: Metabolism > Carbohydrate metabolism

## Reactions
1D-myo-Inositol 3-phosphate => myo-Inositol. 1D-myo-Inositol 3-phosphate + H2O <=> myo-Inositol + Orthophosphate (R01187, EC 3.1.3.25). Catalysed by myo-inositol-1(or 4)-monophosphatase: CP162_05035, CP162_04285.
Inositol 1-phosphate => myo-Inositol. Inositol 1-phosphate + H2O <=> myo-Inositol + Orthophosphate (R01185, EC 3.1.3.25). Catalysed by myo-inositol-1(or 4)-monophosphatase: CP162_05035, CP162_04285.
Glycerone phosphate => D-Glyceraldehyde 3-phosphate. D-Glyceraldehyde 3-phosphate <=> Glycerone phosphate (R01015, EC 5.3.1.1). Catalysed by triosephosphate isomerase (TIM): CP162_05555.
myo-Inositol 4-phosphate => myo-Inositol. myo-Inositol 4-phosphate + H2O <=> myo-Inositol + Orthophosphate (R01186, EC 3.1.3.25). Catalysed by myo-inositol-1(or 4)-monophosphatase: CP162_05035, CP162_04285.
D-Glucose 6-phosphate <=> 1D-myo-Inositol 3-phosphate (R07324, EC 5.5.1.4). Catalysed by myo-inositol-1-phosphate synthase: CP162_00405.
